One subsystem of filtered-Reactions.tbl (DriesClose/Validation-PaRMMoSaHN), a genome-scale metabolic model of an organism or community that the file does not name: 5 reactions and 3 genes.

reaction | equation | compartment | EC | gene rule | PMID
S-Adenosyl-L-methionine:uroporphyrin-III C-methyltransferase | 2 S-Adenosyl-L-methionine + UroporphyrinogenIII <=> H+ + 2 S-Adenosyl-homocysteine + Precorrin 2 | cytosol | 2.1.1.107 | BPNJPA_05215 | -
S-adenosyl-L-methionine:uroporphyrinogen-III C-methyltransferase | S-Adenosyl-L-methionine + UroporphyrinogenIII <=> H+ + S-Adenosyl-homocysteine + Precorrin 1 | cytosol | 2.1.1.107 | BPNJPA_05215 | -
S-adenosyl-L-methionine:precorrin-1 C-methyltransferase | S-Adenosyl-L-methionine + Precorrin 1 <=> S-Adenosyl-homocysteine + Precorrin 2 | cytosol | 2.1.1.107 | BPNJPA_05215 | -
S-adenosyl-L-methionine:cobalt-precorrin-5B (C1)-methyltransferase | S-Adenosyl-L-methionine + Cobalt-precorrin 5B <=> S-Adenosyl-homocysteine + Cobalt-precorrin 6 | cytosol | 2.1.1.195 | BPNJPA_05150 | -
cobyrinate:L-glutamine amido-ligase (ADP-forming) | 2 H2O + 2 ATP + 2 L-Glutamine + Cobyrinate => 2 H+ + 2 ADP + 2 Phosphate + 2 L-Glutamate + Cob(II)yrinate diamide | cytosol | 6.3.5.11 | BPNJPA_05175 | -

Genes: BPNJPA_05215, BPNJPA_05175, BPNJPA_05150

Subsystem: cob(II)yrinate a,c-diamide biosynthesis I (early cobalt insertion)